Rhodosporidium toruloides-GEM_v1.3.0 (ranaabarghout/kinGEMs): Glycosylphosphatidylinositol (GPI)-anchor biosynthesis
Organism: Rhodotorula toruloides NP11
5 reactions and 5 genes.
The model file names no subsystems; reactions are grouped by the subsystem or pathway that their identifiers have in BiGG, VMH, KEGG or MetaCyc, so a group may be only a fragment of its pathway.

1. GPI-anchor assembly, step 2, EC 3.5.1.89
   6-(N-acetyl-alpha-D-glucosaminyl)-1-phosphatidyl-1D-myo-inositol + H2O => 6-(alpha-D-glucosaminyl)-1-phosphatidyl-1D-myo-inositol + acetate + H+  (endoplasmic reticulum)
   Genes: RHTO_07749
   Note: Included by getModelFromHomology

2. acylation of GPI inositol at 2 position, GPI-anchor assembly, step 3, EC 2.3.-.-
   6-(alpha-D-glucosaminyl)-1-phosphatidyl-1D-myo-inositol + palmitoyl-CoA => 6-(alpha-D-glucosaminyl)-O-acyl-1-phosphatidyl-1D-myo-inositol + CoA  (endoplasmic reticulum)
   Genes: RHTO_01266
   Note: Included by getModelFromHomology

3. GPI-anchor assembly, step 6, EC 2.-.-.-
   6-O-[alpha-D-mannosyl-(1->4)-alpha-D-glucosaminyl]-O-acyl-1-phosphatidyl-1D-myo-inositol + phosphatidylethanolamine backbone => 6-O-{2-O-[(2-aminoethyl)phosphoryl]-alpha-D-mannosyl-(1->4)-alpha-D-glucosaminyl}-O-acyl-1-phosphatidyl-1D-myo-inositol  (endoplasmic reticulum)
   Genes: RHTO_04504
   Note: Included by getModelFromHomology

4. GPI-anchor assembly, step 7, EC 2.4.1.-
   6-O-{2-O-[(2-aminoethyl)phosphoryl]-alpha-D-mannosyl-(1->4)-alpha-D-glucosaminyl}-O-acyl-1-phosphatidyl-1D-myo-inositol + dolichyl D-mannosyl phosphate => 6-O-{alpha-D-mannosyl-(1->6)-2-O-[(2-aminoethyl)phosphoryl]-alpha-D-mannosyl-(1->4)-alpha-D-glucosaminyl}-O-acyl-1-phosphatidyl-1D-myo-inositol + dolichyl phosphate  (endoplasmic reticulum)
   Genes: RHTO_01588
   Note: Included by getModelFromHomology

5. GPI-anchor assembly, step 9, EC 2.-.-.-
   6-O-{alpha-D-mannosyl-(1->2)-alpha-D-mannosyl-(1->6)-2-O-[(2-aminoethyl)phosphoryl]-alpha-D-mannosyl-(1->4)-alpha-D-glucosaminyl}-O-acyl-1-phosphatidyl-1D-myo-inositol + phosphatidylethanolamine backbone => 6-[6-(2-aminoethylphosphoryl)-alpha-mannosyl-(1->6)-2-(2-aminoethylphosphoryl)-alpha-mannosyl-(1->6)-alpha-2-(2-aminoethylphosphoryl)mannosyl-(1->4)-alpha-glucosaminyl]-O-acyl-1-phosphatidyl-1D-myo-inositol + diglyceride backbone  (endoplasmic reticulum)
   Genes: RHTO_04838
   Note: Included by getModelFromHomology